Porphyrin metabolism - Escherichia coli JJ1886
KEGG pathway ecoj00860
Organism: Escherichia coli JJ1886 (Prokaryotes > Bacteria > Enterobacteria > Escherichia)
The steps and any description are KEGG's general ones. This genome's genes are matched to them by orthology.
Class: Metabolism > Metabolism of cofactors and vitamins

Heme biosynthesis, plants and bacteria, glutamate => heme (module M00121, complete in this genome)
1) L-Glutamate => L-Glutamyl-tRNA(Glu). tRNA(Glu) + L-Glutamate + ATP <=> L-Glutamyl-tRNA(Glu) + Diphosphate + AMP (R05578, EC 6.1.1.17). Catalysed by glutamyl-tRNA synthetase: gltX (P423_13320).
2) L-Glutamyl-tRNA(Glu) => (S)-4-Amino-5-oxopentanoate. L-Glutamyl-tRNA(Glu) + NADPH + H+ <=> (S)-4-Amino-5-oxopentanoate + tRNA(Glu) + NADP+ (R04109, EC 1.2.1.70). Catalysed by glutamyl-tRNA reductase: hemA (P423_06835).
3) (S)-4-Amino-5-oxopentanoate => 5-Aminolevulinate. 5-Aminolevulinate <=> (S)-4-Amino-5-oxopentanoate (R02272, EC 5.4.3.8). Catalysed by glutamate-1-semialdehyde 2,1-aminomutase: P423_00840.
4) 5-Aminolevulinate => Porphobilinogen. 2 5-Aminolevulinate <=> Porphobilinogen + 2 H2O (R00036, EC 4.2.1.24). Catalysed by porphobilinogen synthase: P423_01900.
5) Porphobilinogen => Hydroxymethylbilane. 4 Porphobilinogen + H2O <=> Hydroxymethylbilane + 4 Ammonia (R00084, EC 2.5.1.61). Catalysed by hydroxymethylbilane synthase: hemC (P423_21065).
6) Hydroxymethylbilane => Uroporphyrinogen III. Hydroxymethylbilane <=> Uroporphyrinogen III + H2O (R03165, EC 4.2.1.75). Catalysed by uroporphyrinogen-III synthase: hemD (P423_21060).
7) Uroporphyrinogen III => Coproporphyrinogen III. Uroporphyrinogen III <=> Coproporphyrinogen III + 4 CO2 (R03197, EC 4.1.1.37). Catalysed by uroporphyrinogen decarboxylase: hemE (P423_22155).
8) Coproporphyrinogen III => Protoporphyrinogen IX. Coproporphyrinogen III + Oxygen <=> Protoporphyrinogen IX + 2 CO2 + 2 H2O (R03220, EC 1.3.3.3). Catalysed by coproporphyrinogen III oxidase: P423_13490. Alternatively: Coproporphyrinogen III + 2 S-Adenosyl-L-methionine <=> Protoporphyrinogen IX + 2 CO2 + 2 L-Methionine + 2 5'-Deoxyadenosine (R06895, EC 1.3.98.3). Catalysed by oxygen-independent coproporphyrinogen III oxidase: P423_21475.
9) Protoporphyrinogen IX => Protoporphyrin. Protoporphyrinogen IX + 3 Quinone <=> Protoporphyrin + 3 Hydroquinone (R09489, EC 1.3.5.3). Catalysed by menaquinone-dependent protoporphyrinogen oxidase: hemG (P423_21390).
10) Protoporphyrin => Heme. Protoporphyrin + Fe2+ <=> Heme + 2 H+ (R00310, EC 4.98.1.1). Catalysed by protoporphyrin/coproporphyrin ferrochelatase: P423_02415.

Siroheme biosynthesis, glutamyl-tRNA => siroheme (module M00846, complete in this genome)
1) L-Glutamyl-tRNA(Glu) => (S)-4-Amino-5-oxopentanoate. Reaction R04109 (hemA), as in step 2 of module M00121.
2) (S)-4-Amino-5-oxopentanoate => 5-Aminolevulinate. Reaction R02272 (P423_00840), as in step 3 of module M00121.
3) 5-Aminolevulinate => Porphobilinogen. Reaction R00036 (P423_01900), as in step 4 of module M00121.
4) Porphobilinogen => Hydroxymethylbilane. Reaction R00084 (hemC), as in step 5 of module M00121.
5) Hydroxymethylbilane => Uroporphyrinogen III. Reaction R03165 (hemD), as in step 6 of module M00121.
6) Uroporphyrinogen III => Precorrin 2. 2 S-Adenosyl-L-methionine + Uroporphyrinogen III <=> 2 S-Adenosyl-L-homocysteine + Precorrin 2 (R03194, EC 2.1.1.107). Catalysed by uroporphyrin-III C-methyltransferase / precorrin-2 dehydrogenase / sirohydrochlorin ferrochelatase: cysG (P423_18815); uroporphyrin-III C-methyltransferase: P423_21055.
7) Precorrin 2 => Sirohydrochlorin. Precorrin 2 + NAD+ <=> Sirohydrochlorin + NADH + H+ (R03947, EC 1.3.1.76). Catalysed by uroporphyrin-III C-methyltransferase / precorrin-2 dehydrogenase / sirohydrochlorin ferrochelatase: cysG.
8) Sirohydrochlorin => Siroheme. Siroheme + 2 H+ <=> Fe2+ + Sirohydrochlorin (R02864, EC 4.99.1.4). Catalysed by uroporphyrin-III C-methyltransferase / precorrin-2 dehydrogenase / sirohydrochlorin ferrochelatase: cysG.

Cobalamin biosynthesis, cobyrinate a,c-diamide => cobalamin (module M00122, partly present)
1) Cob(II)yrinate a,c diamide => Adenosyl cobyrinate a,c diamide. 2 ATP + 2 Cob(II)yrinate a,c diamide + [Reduced NADPH---hemoprotein reductase] <=> 2 Triphosphate + 2 Adenosyl cobyrinate a,c diamide + [Oxidized NADPH---hemoprotein reductase] (R12184, EC 2.5.1.17). Catalysed by cob(I)alamin adenosyltransferase: P423_07500.
2) Adenosyl cobyrinate a,c diamide => Adenosyl cobyrinate hexaamide. Reaction R05225. No gene is listed for this step.
3) Adenosyl cobyrinate hexaamide => Adenosyl cobinamide. Reaction R07302. No gene is listed for this step.
4) Adenosyl cobinamide => Adenosyl cobinamide phosphate. Adenosyl cobinamide + ATP <=> Adenosyl cobinamide phosphate + ADP (R05221, EC 2.7.1.156). Catalysed by adenosylcobinamide kinase / adenosylcobinamide-phosphate guanylyltransferase: cobU (P423_11170). Alternatively: Adenosyl cobinamide + GTP <=> Adenosyl cobinamide phosphate + GDP (R06558, EC 2.7.1.156). Catalysed by adenosylcobinamide kinase / adenosylcobinamide-phosphate guanylyltransferase: cobU.
5) Adenosyl cobinamide phosphate => Adenosine-GDP-cobinamide. Adenosyl cobinamide phosphate + GTP <=> Adenosine-GDP-cobinamide + Diphosphate (R05222, EC 2.7.7.62). Catalysed by adenosylcobinamide kinase / adenosylcobinamide-phosphate guanylyltransferase: cobU.
6) New starting compound: Dimethylbenzimidazole => N1-(5-Phospho-alpha-D-ribosyl)-5,6-dimethylbenzimidazole. Nicotinate D-ribonucleotide + Dimethylbenzimidazole <=> Nicotinate + N1-(5-Phospho-alpha-D-ribosyl)-5,6-dimethylbenzimidazole + H+ (R04148, EC 2.4.2.21). Catalysed by nicotinate-nucleotide--dimethylbenzimidazole phosphoribosyltransferase: cobT (P423_11160).
7) N1-(5-Phospho-alpha-D-ribosyl)-5,6-dimethylbenzimidazole => alpha-Ribazole. N1-(5-Phospho-alpha-D-ribosyl)-5,6-dimethylbenzimidazole + H2O <=> alpha-Ribazole + Orthophosphate (R04594, EC 3.1.3.73). Catalysed by alpha-ribazole phosphatase: P423_03130.
8) Adenosine-GDP-cobinamide + alpha-Ribazole => Cobamide coenzyme. Cobamide coenzyme + GMP <=> Adenosine-GDP-cobinamide + alpha-Ribazole (R05223, EC 2.7.8.26). Catalysed by adenosylcobinamide-GDP ribazoletransferase: cobS (P423_11165).

Further reactions
  Coproporphyrin III => Fe-coproporphyrin III. Fe-coproporphyrin III + 2 H+ <=> Coproporphyrin III + Fe2+ (R11329, EC 4.99.1.9). Catalysed by protoporphyrin/coproporphyrin ferrochelatase: P423_02415.
  Cob(I)yrinate a,c diamide => Adenosyl cobyrinate a,c diamide. Cob(I)yrinate a,c diamide + ATP <=> Adenosyl cobyrinate a,c diamide + Triphosphate (R05220, EC 2.5.1.17). Catalysed by cob(I)alamin adenosyltransferase: P423_07500.
  Uroporphyrinogen I => Coproporphyrinogen I. Uroporphyrinogen I <=> Coproporphyrinogen I + 4 CO2 (R04972, EC 4.1.1.37). Catalysed by uroporphyrinogen decarboxylase: hemE.
  Fe2+ => Fe3+. Oxygen + 4 Fe2+ + 4 H+ <=> 4 Fe3+ + 2 H2O (R00078, EC 1.16.3.1). Catalysed by bacterioferritin: P423_18650.
  Bilirubin beta-diglucuronide => D-Urobilinogen. Bilirubin beta-diglucuronide + 2 H2O + 3 Reduced acceptor <=> D-Urobilinogen + 2 D-Glucuronate + 3 Acceptor (R04979, EC 3.2.1.31). Catalysed by beta-glucuronidase: P423_08650.
  Heme => Heme O. Heme + H2O + trans,trans-Farnesyl diphosphate <=> Heme O + Diphosphate (R07411, EC 2.5.1.141). Catalysed by heme o synthase: P423_02175.
  Cob(I)alamin => Cobamide coenzyme. ATP + Cob(I)alamin <=> Triphosphate + Cobamide coenzyme (R01492, EC 2.5.1.154, 2.5.1.17). Catalysed by ethanolamine utilization cobalamin adenosyltransferase: P423_13560; cob(I)alamin adenosyltransferase: P423_07500.
  Cobinamide => Adenosyl cobinamide. ATP + Cobinamide <=> Triphosphate + Adenosyl cobinamide (R07268, EC 2.5.1.17). Catalysed by cob(I)alamin adenosyltransferase: P423_07500.

Modules complete in this genome
  Heme biosynthesis, plants and bacteria, glutamate => heme (M00121)
  Siroheme biosynthesis, glutamyl-tRNA => siroheme (M00846)
